De Novo Triacylglycerol Biosynthesis TG(i-22:0/a-25:0/14:0) (SMP0042075, PW042979)

Organism: Homo sapiens
Category: Metabolic

Summary
A triglyceride (TG, triacylglycerol, TAG, or triacylglyceride) is an ester derived from glycerol and three fatty acids. Triglycerides are the main constituents of body fat in humans and other animals, as well as vegetable fat. They are also present in the blood to enable the bidirectional transference of adipose fat and blood glucose from the liver, and are a major component of human skin oils. (Wikipedia) De novo biosynthesis of triglycerides is also known as the phosphatidic acid pathway, and it is mainly associated with the liver and adipose tissue. All membrane-localized enzymes are coloured dark green in the image. First, dihydroxyacetone phosphate (or glycerone phosphate) from glycolysis is used by the cytosolic enzyme glycerol-3-phosphate dehydrogenase [NAD(+)] to synthesize sn-glycerol 3-phosphate. Second, the mitochondrial outer membrane enzyme glycerol-3-phosphate acyltransferase esterifies an acyl-group to the sn-1 position of sn-glycerol 3-phosphate to form 1-acyl-sn-glycerol 3-phosphate (lysophosphatidic acid or LPA). The next three steps are localized to the endoplasmic reticulum membrane. The enzyme 1-acyl-sn-glycerol-3-phosphate acyltransferase converts LPA into phosphatidic acid (1,2-diacyl-sn-glycerol 3-phosphate) by esterifying an acyl-group to the sn-2 position of the glycerol backbone. Next, magnesium-dependent phosphatidate phosphatase catalyzes the conversion of phosphatidic acid into diacylglycerol. Last, the enzyme diacylglycerol O-acyltransferase synthesizes triacylglycerol from diacylglycerol and a fatty acyl-CoA.

Reactions
1. NADH + Dihydroxyacetone phosphate + Hydrogen Ion => NAD + Glycerol 3-phosphate; catalysed by Glycerol-3-phosphate dehydrogenase [NAD(+)], cytoplasmic (GPD1)
2. Isodocosanoyl-CoA + Glycerol 3-phosphate => Coenzyme A + LPA(i-22:0/0:0); catalysed by Glycerol-3-phosphate acyltransferase 1, mitochondrial (GPAM)
3. LPA(i-22:0/0:0) + Anteisopentacosanoyl-CoA => Coenzyme A + PA(i-22:0/a-25:0); catalysed by 1-acyl-sn-glycerol-3-phosphate acyltransferase alpha (AGPAT1)
4. Water + PA(i-22:0/a-25:0) => DG(i-22:0/a-25:0/0:0) + Phosphate; catalysed by Phosphatidate phosphatase LPIN1 (LPIN1)
5. DG(i-22:0/a-25:0/0:0) + Tetradecanoyl-CoA => Coenzyme A + TG(i-22:0/a-25:0/14:0); catalysed by Diacylglycerol O-acyltransferase 1 (DGAT1)

Linked pathways
Glycolysis via Dihydroxyacetone phosphate

Proteins
Glycerol-3-phosphate acyltransferase 1, mitochondrial (GPAM, Q9HCL2); Glycerol-3-phosphate dehydrogenase [NAD(+)], cytoplasmic (GPD1, P21695); 1-acyl-sn-glycerol-3-phosphate acyltransferase alpha (AGPAT1, Q99943); Diacylglycerol O-acyltransferase 1 (DGAT1, O75907); Phosphatidate phosphatase LPIN1 (LPIN1, Q14693)

Metabolites
Anteisopentacosanoyl-CoA; Coenzyme A; DG(i-22:0/a-25:0/0:0); Dihydroxyacetone phosphate; Glycerol 3-phosphate; Hydrogen Ion; Isodocosanoyl-CoA; LPA(i-22:0/0:0); NAD; NADH; PA(i-22:0/a-25:0); Phosphate; TG(i-22:0/a-25:0/14:0); Tetradecanoyl-CoA; Water

References
PMID 18238778, PMID 21873652, PMID 16214399, PMID 8944226, PMID 24549054, PMID 7772607, PMID 14702039, PMID 17974005